One subsystem of Stanieria-Cyanosphaera (paromita98/RECONSTRUCTION-OF-GENOME-SCALE-METABOLIC-MODEL), a genome-scale metabolic model of Stanieria cyanosphaera: 4 reactions and 2 genes.

reaction | equation | compartment | EC | gene rule | PMID
Acetyl-CoA:acetyl-CoA C-acetyltransferase | 2 Acetyl-CoA <=> CoA + Acetoacetyl-CoA | cytosol | 2.3.1.9 | NC_019748_1_4786513_4787691 | -
Isopentenyl-diphosphate delta3-delta2-isomerase | Isopentenyldiphosphate <=> DMAPP | cytosol | 5.3.3.2 | NC_019748_1_2074871_2075827 | -
butanoyl-CoA:acetyl-CoA C-butanoyltransferase | Acetyl-CoA + Butyryl-CoA <=> CoA + 3-Oxohexanoyl-CoA | cytosol | 2.3.1.9, 2.3.1.16 | - | -
Isopentenyl phosphate isomerase | Isopentenyl phosphate <=> DMAP | cytosol | 5.3.3.2 | NC_019748_1_2074871_2075827 | -

Genes: NC_019748_1_4786513_4787691, NC_019748_1_2074871_2075827

Subsystem: mevalonate pathway IV (archaea)